Folate Metabolism in Clostridium pasteurianum BC1
Subsystem of EMBL GEMs Clostridium pasteurianum BC1, a genome-scale metabolic model of Clostridium pasteurianum BC1. It holds 12 reactions and 6 genes.
The model file names no subsystems; reactions are grouped by the subsystem or pathway that their identifiers have in BiGG, VMH, KEGG or MetaCyc, so a group may be only a fragment of its pathway.

1. Formate-tetrahydrofolate ligase (FTHFLi), EC 6.3.4.3
   ATP + Formate + 5,6,7,8-Tetrahydrofolate => 10-Formyltetrahydrofolate + ADP + Phosphate  (cytosol)
   Genes: WP_015615964.1 or WP_015617532.1

2. Methenyltetrahydrofolate cyclohydrolase (MTHFC), EC 3.5.4.9
   H2O + 5,10-Methenyltetrahydrofolate <=> 10-Formyltetrahydrofolate + H+  (cytosol)
   Genes: WP_015615964.1 or WP_015616143.1 or WP_015617532.1

3. Glycolaldehyde dehydrogenase (GCALDD), EC 1.2.1.21
   Glycolaldehyde + H2O + NAD+ => Glycolate + 2 H+ + NADH  (cytosol)

4. 2-amino-4-hydroxy-6-hydroxymethyldihydropteridine diphosphokinase (HPPK)
   ATP + 2 Amino 4 hydroxy 6 hydroxymethyl 7 8 dihydropteridine => AMP + H+ + 2 Amino 4 hydroxy 6 hydroxymethyl 7 8 dihydropteridine diphosphate  (cytosol)
   Genes: WP_015613680.1

5. Dihydropteroate synthase (FOLD3), EC 2.5.1.15
   4-Aminobenzoate + 2 Amino 4 hydroxy 6 hydroxymethyl 7 8 dihydropteridine diphosphate => Dihydropteroate + Diphosphate  (cytosol)

6. Methylenetetrahydrofolate dehydrogenase (NADP) (MTHFD), EC 1.5.1.5
   5,10-Methylenetetrahydrofolate + NADP+ <=> 5,10-Methenyltetrahydrofolate + NADPH  (cytosol)
   Genes: WP_015615964.1

7. Methylenetetrahydrofolate dehydrogenase  NAD (MTHFD2i), EC 1.5.1.15
   5,10-Methylenetetrahydrofolate + NAD+ => 5,10-Methenyltetrahydrofolate + NADH  (cytosol)

8. 5,10-methylenetetrahydrofolate reductase (NADH) (MTHFR2), EC 1.5.1.20
   2 H+ + 5,10-Methylenetetrahydrofolate + NADH => 5-Methyltetrahydrofolate + NAD+  (cytosol)
   Genes: WP_015617770.1

9. 5,10-methylenetetrahydrofolate reductase (NADH) (MTHFR2_1), EC 1.5.1.20
   H+ + 5,10-Methylenetetrahydrofolate + NADH => 5-Methyltetrahydrofolate + NAD+  (cytosol)
   Genes: WP_015617770.1

10. 5 10 methylenetetrahydrofolatereductase  NADPH (MTHFR3), EC 1.5.1.20
   2 H+ + 5,10-Methylenetetrahydrofolate + NADPH => 5-Methyltetrahydrofolate + NADP+  (cytosol)
   Genes: WP_015617770.1

11. Dihydrofolate reductase (DHFOR2)
   7,8-Dihydrofolate + NADP+ <=> NADPH + Folate  (cytosol)
   Genes: WP_015615525.1

12. Folate reductase (FOLR2), EC 1.5.1.3
   NADPH + Folate => 7,8-Dihydrofolate + NADP+  (cytosol)
   Genes: WP_015615525.1

Genes: WP_015615525.1, WP_015615964.1, WP_015617532.1, WP_015613680.1, WP_015616143.1, WP_015617770.1